AGORA2 Helicobacter pylori HP260BFii: Xenobiotics metabolism
Organism: Helicobacter pylori HP260BFii
23 reactions and 13 genes.
Reactions are grouped by the subsystem they have in other AGORA2 strains.

1. alcophosphamide:NAD+ oxidoreductase
   Aldophosphamide + H+ + NADH <-> Alcophosphamide + NAD+  (cytoplasm)
   Genes: HMPREF1451_RS04005 or HMPREF1451_RS04335 or WP_025448665.1

2. 2-carboxybenzaldehyde dehydrogenase
   H2O + NAD+ + o-Formylbenzoic acid <-> 2 H+ + NADH + Phthalate  (cytoplasm)
   Genes: WP_001954954.1 or HMPREF1451_RS05230

3. 2-chloro-2,5-dihydro-5-oxofuran-2-acetate lyase
   H+ + 2,3,5-Trichloro-cis,cis-muconate <-> Hydrochloric Acid + 2,5-Dichloro-carboxymethylenebut-2-en-4-olide  (cytoplasm)
   Genes: WP_001954070.1

4. 3-Chloro-cis,cis-muconate cycloisomerisation
   3-Chloro-cis,cis-muconate + H+ <-> Hydrochloric Acid + 4-Carboxymethylenebut-2-en-4-olide  (cytoplasm)
   Genes: WP_001954070.1

5. 2,5-Dichloro-cis,cis-muconate synthase
   Hydrochloric Acid + trans-2-Chlorodienelactone <-> 2,5-Dichloro-cis,cis-muconate + H+  (cytoplasm)
   Genes: WP_001954070.1

6. cis-3-Chloro-2-propene-1-ol:NAD+ oxidoreductase
   cis-3-Chloro-2-propene-1-ol + NAD+ <-> cis-3-Chloroallyl aldehyde + H+ + NADH  (cytoplasm)
   Genes: HMPREF1451_RS04335 or WP_025448665.1 or HMPREF1451_RS04005

7. 5-deoxy-5-fluorocytidine aminohydrolase
   5-Deoxy-5-fluorocytidine + H2O + H+ <-> 5-Deoxy-5-fluorouridine + Ammonium  (cytoplasm)
   Genes: HMPREF1451_RS05785

8. formaldehyde:NAD+ oxidoreductase (mycothiol-formylating)
   formaldehyde + Mycothiol + NAD+ <-> H+ + NADH + S-Formylmycothiol  (cytoplasm)
   Genes: HMPREF1451_RS05230 or WP_001954954.1

9. 5-fluoromuconolactone lyase (decyclizing)
   2-Fluoro-cis,cis-muconate + H+ <-> 5-Fluoromuconolactone  (cytoplasm)
   Genes: WP_001954070.1

10. 5-fluorouridine monophosphate:diphosphate phospho-alpha-D-ribosyl-transferase
   5-Fluorouracil + H+ + 5-Phospho-alpha-D-ribose 1-diphosphate <-> 5-Fluorouridine monophosphate + Diphosphate  (cytoplasm)
   Genes: WP_025450179.1

11. ATP:guanidinoethyyl-methyl-phosphate phosphotransferase
   ATP + Guanidinoethyl methyl phosphate <-> ADP + H+ + N-Phosphoguanidinoethyl methyl phosphate  (cytoplasm)
   Genes: HMPREF1451_RS08390

12. Trichloroethanol:NAD+ Oxidoreductase, EC 1.1.1.1
   Chloral Hydrate + H+ + NADH -> Trichloroethanol + H2O + NAD+  (cytoplasm)
   Genes: HMPREF1451_RS04005 or WP_025448665.1 or HMPREF1451_RS04335

13. 4-Hydroxymethylsalicylaldehyde: NAD+ Oxidoreductase
   2-Hydroxy-4-hydroxymethyl-benzaldehyde + H2O + NAD+ <-> 4-Hydroxymethylsalicylate + 2 H+ + NADH  (cytoplasm)
   Genes: WP_001954954.1 or HMPREF1451_RS05230

14. 1-Hydroxy-2-naphthaldehyde: NAD+ Oxidoreductase
   1-Hydroxy-2-naphthaldehyde + H2O + NAD+ <-> 1-Hydroxy-2-naphthoate + 2 H+ + NADH  (cytoplasm)
   Genes: WP_001954954.1 or HMPREF1451_RS05230

15. 4-hydroxy-5-phenyltetrahydro-1,3-oxazin-2-one:NAD+ oxidoreductase
   4-Hydroxy-5-phenyltetrahydro-1,3-oxazin-2-one + NAD+ <-> 5-Phenyl-1,3-oxazinane-2,4-dione + H+ + NADH  (cytoplasm)
   Genes: WP_025448665.1 or HMPREF1451_RS04335 or HMPREF1451_RS04005

16. ATP:5-methyldeoxycytidine-5-phosphate phosphotransferase
   ATP + Deoxy-5-methylcytidylate <-> 5-Methyldeoxycytidine diphosphate + ADP  (cytoplasm)
   Genes: WP_001148063.1

17. 3-Methylsalicylaldehyde: NAD+ Oxidoreductase
   H2O + 2-Hydroxy-3-methylbenzaldehyde + NAD+ <-> 3-Methylsalicylate + 2 H+ + NADH  (cytoplasm)
   Genes: HMPREF1451_RS05230 or WP_001954954.1

18. 1-Naphthaldehyde: NAD+ Oxidoreductase
   1-Naphthaldehyde + H2O + NAD+ <-> alpha-Naphthoic acid + 2 H+ + NADH  (cytoplasm)
   Genes: HMPREF1451_RS05230 or WP_001954954.1

19. 2-Naphthaldehyde: NAD+ Oxidoreductase
   2-Naphthaldehyde + H2O + NAD+ <-> beta-Naphthoic acid + 2 H+ + NADH  (cytoplasm)
   Genes: HMPREF1451_RS05230 or WP_001954954.1

20. 2-phenyl-1,3-propanediol monocarbamate:NAD+ oxidoreductase
   2-Phenyl-1,3-propanediol monocarbamate + NAD+ <-> 3-Carbamoyl-2-phenylpropionaldehyde + H+ + NADH  (cytoplasm)
   Genes: WP_025448665.1 or HMPREF1451_RS04335 or HMPREF1451_RS04005

21. trans-3-Chloro-2-propene-1-ol:NAD+ oxidoreductase
   NAD+ + trans-3-Chloro-2-propene-1-ol <-> H+ + NADH + trans-3-Chloroallyl aldehyde  (cytoplasm)
   Genes: WP_025448665.1 or HMPREF1451_RS04335 or HMPREF1451_RS04005

22. 6-thioinosine 5-monophosphate:NAD+ oxidoreductase
   6-Thioinosine 5-monophosphate + H2O + NAD+ <-> 6-Thioxanthine 5-monophosphate + H+ + NADH  (cytoplasm)
   Genes: WP_001986710.1

23. ATP:viomycin O-phosphotransferase
   ATP + Viomycin <-> ADP + H+ + O-Phosphoviomycin  (cytoplasm)
   Genes: HMPREF1451_RS03630 or WP_001954672.1

Genes: HMPREF1451_RS04005, HMPREF1451_RS04335, WP_025448665.1, WP_001954954.1, HMPREF1451_RS05230, WP_001954070.1, HMPREF1451_RS05785, WP_025450179.1, HMPREF1451_RS08390, WP_001148063.1, WP_001986710.1, HMPREF1451_RS03630, WP_001954672.1